# De Novo Triacylglycerol Biosynthesis TG(18:3(9Z,12Z,15Z)/14:0/18:4(6Z,9Z,12Z,15Z)) (SMP0157847)

Organism: Bos taurus
Category: Metabolite Pathway / Metabolic
Propagated by homology from SMP0025626

## Summary
A triglyceride (TG, triacylglycerol, TAG, or triacylglyceride) is an ester derived from glycerol and three fatty acids. Triglycerides are the main constituents of body fat in humans and other animals, as well as vegetable fat. They are also present in the blood to enable the bidirectional transference of adipose fat and blood glucose from the liver, and are a major component of human skin oils. (Wikipedia) De novo biosynthesis of triglycerides is also known as the phosphatidic acid pathway, and it is mainly associated with the liver and adipose tissue. All membrane-localized enzymes are coloured dark green in the image. First, dihydroxyacetone phosphate (or glycerone phosphate) from glycolysis is used by the cytosolic enzyme glycerol-3-phosphate dehydrogenase [NAD(+)] to synthesize sn-glycerol 3-phosphate. Second, the mitochondrial outer membrane enzyme glycerol-3-phosphate acyltransferase esterifies an acyl-group to the sn-1 position of sn-glycerol 3-phosphate to form 1-acyl-sn-glycerol 3-phosphate (lysophosphatidic acid or LPA). The next three steps are localized to the endoplasmic reticulum membrane. The enzyme 1-acyl-sn-glycerol-3-phosphate acyltransferase converts LPA into phosphatidic acid (1,2-diacyl-sn-glycerol 3-phosphate) by esterifying an acyl-group to the sn-2 position of the glycerol backbone. Next, magnesium-dependent phosphatidate phosphatase catalyzes the conversion of phosphatidic acid into diacylglycerol. Last, the enzyme diacylglycerol O-acyltransferase synthesizes triacylglycerol from diacylglycerol and a fatty acyl-CoA.

## Reactions among these elements
1. Dihydroxyacetone phosphate + NADH => Glycerol 3-phosphate + NAD; catalyst: Glycerol-3-phosphate dehydrogenase [NAD(+)], cytoplasmic (GPD1)
2. α-Linolenoyl-CoA + Glycerol 3-phosphate => Coenzyme A + LysoPA(18:3(9Z,12Z,15Z)/0:0); catalyst: Glycerol-3-phosphate acyltransferase (GNPAT)
3. LysoPA(18:3(9Z,12Z,15Z)/0:0) + Tetradecanoyl-CoA  => Coenzyme A + PA(18:3(9Z,12Z,15Z)/14:0); catalyst: 1-Acyl-sn-glycerol-3-phosphate acyltransferase
4. PA(18:3(9Z,12Z,15Z)/14:0) + Water => DG(18:3(9Z,12Z,15Z)/14:0/0:0) + Phosphate; catalyst: Phosphatidate phosphatase
5. DG(18:3(9Z,12Z,15Z)/14:0/0:0) + Stearidonoyl-CoA => TG(18:3(9Z,12Z,15Z)/14:0/18:4(6Z,9Z,12Z,15Z)) + Coenzyme A; catalyst: Diacylglycerol O-acyltransferase

## Proteins
Glycerol-3-phosphate dehydrogenase [NAD(+)], cytoplasmic (GPD1, Q5EA88)

## Metabolites
Coenzyme A; DG(18:3(9Z,12Z,15Z)/14:0/0:0); Dihydroxyacetone phosphate; Glycerol 3-phosphate; Hydrogen Ion; LysoPA(18:3(9Z,12Z,15Z)/0:0); NAD; NADH; PA(18:3(9Z,12Z,15Z)/14:0); Phosphate; Stearidonoyl-CoA; Tetradecanoyl-CoA ; TG(18:3(9Z,12Z,15Z)/14:0/18:4(6Z,9Z,12Z,15Z)); Water; α-Linolenoyl-CoA

## References
PMID 16305752, PMID 16276094, PMID 11860120, PMID 19393038, PMID 11827942, PMID 12077321